Tetrahydrobiopterin metabolism in Streptococcus agalactiae LADL 05 108a
Subsystem of AGORA2 Streptococcus agalactiae LADL 05 108a, a genome-scale metabolic model of Streptococcus agalactiae LADL 05 108a, version 2.01. It holds 4 reactions and 4 genes.

1. GTP Cyclohydrolase I (GTPCI), EC 3.5.4.16
   GTP + H2O => 7,8-dihydroneopterin 3-triphosphate(4-) + Formate + H+  (cytosol)
   Genes: QZ37_RS04885

2. Tetrahydrobiopterin-4A-Carbinolamine Dehydratase (THBPT4ACAMDASE)
   4a-hydroxytetrahydrobiopterin => 6,7-dihydrobiopterin + H2O  (cytosol)
   Genes: WP_000403412.1

3. 6, 7-Dihydropteridine Reductase (DHPR), EC 1.5.1.34
   6,7-dihydrobiopterin + H+ + NADH => NAD+ + 5,6,7,8-tetrahydrobiopterin  (cytosol)
   Genes: QZ37_RS06260 or QZ37_RS05390

4. NADPH:6, 7-Dihydropteridine Oxidoreductase Ec:1.5.1.34 (r0398)
   6,7-dihydrobiopterin + H+ + NADPH => NADP+ + 5,6,7,8-tetrahydrobiopterin  (cytosol)
   Genes: QZ37_RS06260 or QZ37_RS05390

Genes: QZ37_RS06260, QZ37_RS05390, QZ37_RS04885, WP_000403412.1